. (ModelSEED/MicrobiomeNotebooks), a genome-scale metabolic model of Bifidobacterium breve DSM 20213 = JCM 1192: subsystems with one or two reactions
The model file names no subsystems; reactions are grouped by the subsystem or pathway that their identifiers have in BiGG, VMH, KEGG or MetaCyc, so a group may be only a fragment of its pathway.

methylglyoxal degradation VI
- NAD + (R)-1,2-Propanediol <-> NADH + H+ + D-Lactaldehyde in the cytosol. (R)-Propane-1,2-diol:NAD+ oxidoreductase (EC 1.1.1.77), encoded by AMDJJA_07965.

Benzoate degradation
- NADPH + H+ + Acetoacetyl-CoA -> NADP + (S)-3-Hydroxybutyryl-CoA in the cytosol. (S)-3-Hydroxybutanoyl-CoA:NADP+ oxidoreductase (EC 1.1.1.157), encoded by AMDJJA_02875.
- H+ + 4-Carboxymuconolactone -> CO2 + 3-oxoadipate-enol-lactone in the cytosol. 4-Carboxymuconolactone carboxy-lyase (EC 4.1.1.44), encoded by AMDJJA_02865 or AMDJJA_02870.

S-adenosyl-L-methionine cycle I
- S-Ribosylhomocysteine -> Homocysteine + 4-5-dihydroxy-2-3-pentanedione in the cytosol. S-ribosylhomocysteine lyase (EC 4.4.1.21), encoded by AMDJJA_02385.

superpathway of chorismate metabolism
- 1-4-Dihydroxy-2-naphthoate + Farnesylfarnesylgeraniol -> CO2 + PPi + 2-Demethylmenaquinol 8 in the cytosol. 1,4-dihydroxy-2-naphthoate octaprenyltransferase (EC 2.5.1.74), encoded by AMDJJA_08130.
- H2O + GTP -> Formate + H+ + 7,8-Dihydroneopterin 3'-triphosphate in the cytosol. GTP 7,8-8,9-dihydrolase (EC 3.5.4.16), encoded by AMDJJA_07915.

(aminomethyl)phosphonate degradation
- H2O + PPi -> 2 Phosphate + H+ in the cytosol. diphosphate phosphohydrolase (EC 3.6.1.1), encoded by AMDJJA_01310.

Inositol phosphate metabolism
- H2O + Inositol 1-phosphate -> Phosphate + L-Inositol in the cytosol. 1D-myo-Inositol 1-phosphate phosphohydrolase (EC 3.1.3.25), encoded by AMDJJA_07410.
- H2O + Inositol 4-phosphate -> Phosphate + L-Inositol in the cytosol. 1D-myo-Inositol 4-phosphate phosphohydrolase (EC 3.1.3.25), encoded by AMDJJA_07410.

Fatty Acid Degradation
- NAD + (S)-3-Hydroxybutyryl-CoA <-> NADH + H+ + Acetoacetyl-CoA in the cytosol. (S)-3-Hydroxybutanoyl-CoA:NAD+ oxidoreductase (EC 1.1.1.211, 1.1.1.35), encoded by AMDJJA_02875.

sporopollenin precursors biosynthesis
- H2O + Lauroyl-CoA -> CoA + H+ + ddca in the cytosol. lauroyl-CoA hydrolase (EC 3.1.2.2), encoded by AMDJJA_07895.

Steroid hormone biosynthesis
- H2O + Estrone 3-sulfate <-> Sulfate + H+ + Estrone in the cytosol. Estrone 3-sulfate sulfohydrolase (EC 3.1.6.1, 3.1.6.2), encoded by AMDJJA_01490 or AMDJJA_02590 or AMDJJA_09350.

ketogluconate metabolism
- NADP + 2-Dehydro-D-gluconate <-> NADPH + H+ + 2,5-diketo-D-gluconate in the cytosol. 2-dehydro-D-gluconate:NADP+ 2-oxidoreductase (EC 1.1.1.274), encoded by AMDJJA_07860.

L-lysine biosynthesis I
- Pyruvate + L-Aspartate4-semialdehyde -> 2 H2O + H+ + Dihydrodipicolinate in the cytosol. L-Aspartate-4-semialdehyde hydro-lyase (adding pyruvate and cyclizing) (EC 4.2.1.52), encoded by AMDJJA_02220 or AMDJJA_06950.

glycerol degradation I
- Glycerol [cytosol] <-> Glycerol [extracellular]. glycerol transport in/out via diffusion reversible, encoded by AMDJJA_01155.

superpathway of phospholipid biosynthesis I (bacteria)
- Glycerol-3-phosphate + strcoa -> CoA + 1-octadecanoyl-sn-glycerol 3-phosphate in the cytosol. acyl-CoA:sn-glycerol-3-phosphate 1-O-acyltransferase (EC 2.3.1.15), encoded by AMDJJA_01425.

Lipoic acid metabolism
- ATP + Lipoate -> PPi + Lipoyl-AMP in the cytosol. ATP:lipoate adenylyltransferase (EC 2.7.7.63), encoded by AMDJJA_02105.
- ATP + (R)-Lipoic acid -> PPi + Lipoyl-AMP in the cytosol. ATP:lipoate adenylyltransferase (EC 2.7.7.63), encoded by AMDJJA_02105.

Biotin metabolism
- ATP + BIOT -> PPi + Biotinyl-5-AMP in the cytosol. Biotin:CoA ligase (AMP-forming) (EC 6.2.1.11, 6.3.4.10, 6.3.4.11), encoded by AMDJJA_08935.
- Biotinyl-5-AMP + Apo-[carboxylase] <-> AMP + H+ + Holo-[carboxylase] in the cytosol. Biotinyl-5'-AMP:apo-[carboxylase] ligase (AMP-forming) (EC 6.3.4.10, 6.3.4.11, 6.3.4.15), encoded by AMDJJA_08935.

Nitrogen metabolism
- H+ + H2CO3 <-> H2O + CO2 in the cytosol. carbonate hydro-lyase (carbon-dioxide-forming) (EC 4.2.1.1), encoded by AMDJJA_00110.
- 2 H+ + Carbamate -> CO2 + NH3 in the cytosol. carbamate hydro-lyase (EC 3.5.1.110, 4.2.1.104), no gene assigned.

Ubiquinone and other terpenoid-quinone biosynthesis
- 2-Oxoglutarate + L-Tyrosine <-> L-Glutamate + p-hydroxyphenylpyruvate in the cytosol. L-Tyrosine:2-oxoglutarate aminotransferase (EC 2.6.1.1, 2.6.1.5, 2.6.1.57), encoded by AMDJJA_02435 or AMDJJA_02690 or AMDJJA_04780 or AMDJJA_04835 or AMDJJA_07195 or AMDJJA_08980 or AMDJJA_04780 or AMDJJA_06925.

glycerol degradation V
- Phosphoenolpyruvate + Glycerone <-> Pyruvate + Glycerone-phosphate in the cytosol. Phosphoenolpyruvate:glycerone phosphotransferase (EC 2.7.1.121), encoded by AMDJJA_00805.

Glutathione metabolism
- H2O + Cys-Gly <-> Glycine + L-Cysteine in the cytosol. L-cysteinylglycine dipeptidase (EC 3.4.11.1, 3.4.11.2, 3.4.11.23), encoded by AMDJJA_05815 or AMDJJA_08795 or AMDJJA_02230.

heterolactic fermentation
- NAD + 6-Phospho-D-gluconate -> NADH + CO2 + D-Ribulose5-phosphate in the cytosol. rxn11040 (EC 1.1.1.343, 1.1.1.44), encoded by AMDJJA_00965.

Tyrosine metabolism
- H+ + Fumarate + Acetoacetate <-> H2O + Fumarylacetoacetate in the cytosol. 4-fumarylacetoacetate fumarylhydrolase (EC 3.7.1.2), encoded by AMDJJA_09265.
- H+ + L-Tyrosine -> Tyramine + CO2 in the cytosol. L-tyrosine carboxy-lyase (tyramine-forming) (EC 4.1.1.25, 4.1.1.28), no gene assigned.

D-Alanine metabolism
- L-Alanine <-> D-Alanine in the cytosol. alanine racemase (EC 5.1.1.1), encoded by AMDJJA_02400.
- ATP + 2 D-Alanine -> ADP + Phosphate + H+ + Ala-Ala in the cytosol. D-AlanineD-Alanine ligase (ADP-forming) (EC 6.3.2.4), encoded by AMDJJA_01430.

Butanoate metabolism
- ATP + CoA + Acetoacetate -> PPi + AMP + H+ + Acetoacetyl-CoA in the cytosol. Acetoacetate:CoA ligase (AMP-forming) (EC 6.2.1.16), encoded by AMDJJA_01840 or AMDJJA_04495 or AMDJJA_05410 or AMDJJA_07680.
- H+ + (2S)-2-hydroxy-2-methyl-3-oxobutanoate -> CO2 + (-)-acetoin in the cytosol. (S)-2-Hydroxy-2-methyl-3-oxobutanoate carboxy-lyase (EC 4.1.1.5), encoded by AMDJJA_08485.

Biosynthesis of unsaturated fatty acids
- H2O + strcoa -> CoA + H+ + ocdca in the cytosol. Stearoyl-CoA hydrolase (EC 3.1.2.2), encoded by AMDJJA_07895.

Sulfur metabolism
- 3-phosphoadenylylsulfate + trdrd -> Adenosine 3-5-bisphosphate + H+ + Sulfite + trdox in the cytosol. adenosine 3',5'-bisphosphate,sulfite:oxidized-thioredoxin oxidoreductase (3'-phosphoadenosine-5'-phosphosulfate -forming) (EC 1.8.4.8), encoded by AMDJJA_02065.
- 3 NADPH + 3 H+ + Sulfite -> 3 H2O + 3 NADP + H2S in the cytosol. hydrogen-sulfide:NADP+ oxidoreductase (EC 1.8.1.2, 1.8.2.2), no gene assigned.

enterobacterial common antigen biosynthesis
- UDP-N-acetylglucosamine + Undecaprenylphosphate <-> UMP + Undecaprenyl diphospho N-acetyl-glucosamine in the cytosol. UDP-N-acetyl-D-glucosamine:undecaprenyl-phosphate N-acetyl-D-glucosamine phosphotransferase (EC 2.7.8.33), encoded by AMDJJA_07790.

phenylmercury acetate degradation
- NADP + Hg <-> NADPH + H+ + Hg2+ in the cytosol. Hg:NADP+ oxidoreductase (EC 1.16.1.1), encoded by AMDJJA_08255.

aerobic respiration I (cytochrome c)
- Succinate + Ubiquinone-8 -> Fumarate + Ubiquinol-8 in the cytosol. fumarate reductase complex (i.e. FRD, involved in anaerobic respiration, repressed in aerobic respiration) (EC 1.3.5.1, 1.3.99.1), encoded by AMDJJA_03925 and AMDJJA_03925 and AMDJJA_03920 and AMDJJA_03920.

long-chain fatty acid activation
- ATP + CoA + ocdca -> PPi + AMP + H+ + strcoa in the cytosol. acyl-coenzyme A ligase (EC 6.2.1.3), encoded by AMDJJA_01840 or AMDJJA_04495 or AMDJJA_05410 or AMDJJA_07680.
- ATP + CoA + Myristic acid -> PPi + AMP + H+ + Myristoyl-CoA in the cytosol. acyl-coenzyme A ligase (EC 6.2.1.3), encoded by AMDJJA_01840 or AMDJJA_04495 or AMDJJA_05410 or AMDJJA_07680.

Carbon fixation pathways in prokaryotes
- FAD + Succinate + H+ -> Fumarate + FADH2 in the cytosol. Succinate:(acceptor) oxidoreductase (EC 1.3.99.1), encoded by AMDJJA_03925 and AMDJJA_03920.

Glycerolipid metabolism
- NAD + Glycerol <-> NADH + H+ + D-Glyceraldehyde in the cytosol. Glycerol:NAD+ oxidoreductase (EC 1.1.1.-, 1.1.1.1, 1.1.1.21), encoded by AMDJJA_06230 or AMDJJA_08495 or AMDJJA_08530.
- H2O + NAD + D-Glyceraldehyde -> NADH + 2 H+ + Glycerate in the cytosol. D-Glyceraldehyde:NAD+ oxidoreductase (EC 1.2.1.3), encoded by AMDJJA_02595.

Aminobenzoate degradation
- H2O + 4-Nitrophenyl phosphate -> Phosphate + PNP in the cytosol. 4-Nitrophenyl phosphate phosphohydrolase (EC 3.1.3.1, 3.1.3.2, 3.1.3.41), encoded by AMDJJA_03295.

superpathway of histidine, purine, and pyrimidine biosynthesis
- S-Dihydroorotate + Ubiquinone-8 -> Orotate + Ubiquinol-8 in the cytosol. (S)-dihydroorotate:quinone oxidoreductase (EC 1.3.3.1, 1.3.5.2), encoded by AMDJJA_09155 or AMDJJA_04710.

superpathway of purine nucleotides de novo biosynthesis II
- ATP + Formate + GAR -> ADP + Phosphate + H+ + N-Formyl-GAR in the cytosol. glycinamide ribonucleotide transformylase (EC 2.1.2.-), encoded by AMDJJA_02685.

pentose phosphate pathway (oxidative branch) I
- NADP + D-glucose-6-phosphate -> NADPH + H+ + 6-phospho-D-glucono-1-5-lactone in the cytosol. D-glucose-6-phosphate:NADP+ 1-oxidoreductase (EC 1.1.1.363, 1.1.1.49), encoded by AMDJJA_00980.

lactate biosynthesis (archaea)
- Glyceraldehyde3-phosphate -> Phosphate + enolaldehyde in the cytosol. RXN-8075, encoded by AMDJJA_04815.

base-degraded thiamine salvage
- NH3 + Toxopyrimidine -> H2O + H+ + (4-amino-2-methylpyrimidin-5-yl)methanaminium in the cytosol. 4-amino-5-aminomethyl-2-methylpyrimidine aminohydrolase (EC 3.5.99.2), encoded by AMDJJA_04645 or AMDJJA_04640.

thiazole biosynthesis II (aerobic bacteria)
- 1-deoxy-D-xylulose5-phosphate + Iminoglycine + C-terminal Gly-NH-CH(2)-C(O)SH residue -> 2 H2O + H+ + (2R,5Z)-4-methyl-5-[2-(phosphonatooxy)ethylidene]-2,5-dihydro-1,3-thiazole-2-carboxylate + C-terminal Gly-Gly residue in the cytosol. thiazole synthase (EC 2.8.1.10), encoded by AMDJJA_03255.
- ATP + C-terminal Gly-Gly residue -> PPi + Adenylated-ThiS-Proteins in the cytosol. ATP:[ThiS] adenylyltransferase (EC 2.7.7.73, 2.7.7.M15), encoded by AMDJJA_03265 or AMDJJA_03260.

pyruvate fermentation to acetate and lactate I
- NAD + CoA + Pyruvate <-> NADH + CO2 + Acetyl-CoA in the cytosol. pyruvate:NAD+ 2-oxidoreductase (CoA-acetylating) (EC 1.2.1.-, 1.2.1.M10, 1.2.4.1), encoded by AMDJJA_03140.

superpathway of branched chain amino acid biosynthesis
- NADP + (2R)-2,3-dihydroxy-3-methylbutanoate <-> NADPH + H+ + (2S)-2-hydroxy-2-methyl-3-oxobutanoate in the cytosol. (R)-2,3-Dihydroxy-3-methylbutanoate:NADP+ oxidoreductase (isomerizing) (EC 1.1.1.86), encoded by AMDJJA_00480 or AMDJJA_00485 or AMDJJA_00480 or AMDJJA_00485.

thiamine diphosphate biosynthesis I (E. coli)
- 2 H+ + 4-Amino-2-methyl-5-diphosphomethylpyrimidine + (2R,5Z)-4-methyl-5-[2-(phosphonatooxy)ethylidene]-2,5-dihydro-1,3-thiazole-2-carboxylate -> CO2 + PPi + Thiamine phosphate in the cytosol. thiamin phosphate synthase (EC 2.5.1.3), encoded by AMDJJA_07055.

methylerythritol phosphate pathway I
- H2O + 1-Hydroxy-2-methyl-2-butenyl 4-diphosphate + Oxidized-flavodoxins <-> 2 H+ + 2-C-methyl-D-erythritol2-4-cyclodiphosphate + Reduced-flavodoxins in the cytosol. [c0] (EC 1.17.7.3), encoded by AMDJJA_03065.

glucosylglycerate biosynthesis I
- H2O + (2R)-2-(alpha-D-Glucopyranosyloxy)-3-(phosphonooxy)propanoate -> Phosphate + (2R)-2-(alpha-D-glucopyranosyloxy)-3-hydroxypropanoate in the cytosol. alpha-D-glucosyl-3-phospho-D-glycerate phosphohydrolase (EC 3.1.3.85), encoded by AMDJJA_03790 or AMDJJA_05555.

Entner-Doudoroff pathway III (semi-phosphorylative)
- H2O + NAD + Glyceraldehyde3-phosphate -> NADH + 2 H+ + 3-Phosphoglycerate in the cytosol. RXN-3443 (EC 1.2.1.3), encoded by AMDJJA_02595.

thioredoxin pathway
- NADP + Red-Thioredoxin <-> NADPH + H+ + Ox-Thioredoxin in the cytosol. NADPH-thioredoxin reductase (EC 1.8.1.9), encoded by AMDJJA_00120 or AMDJJA_09955.

glycogen degradation I
- Phosphate + Maltotetraose <-> Glucose-1-phosphate + Amylotriose in the cytosol. maltodextrin phosphorylase (EC 2.4.1.1), encoded by AMDJJA_00240 or AMDJJA_04110.

thiazole component of thiamine diphosphate biosynthesis I
- L-Cysteine + Sulfur-Carrier-Proteins-ThiI -> L-Alanine + C15812 in the cytosol. cysteine:[ThiI sulfur-carrier protein]-L-cysteine sulfurtransferase desulfurase, encoded by (AMDJJA_04435 or AMDJJA_06260) and AMDJJA_04435.

tetrahydromethanopterin biosynthesis
- 4-(beta-D-ribofuranosyl)-N-succinylaminobenzene 5'-phosphate <-> Fumarate + (1S)-1-(4-aminophenyl)-1,4-anhydro-5-O-phosphonato-D-ribitol in the cytosol. [c0] (EC 4.3.2.-), encoded by AMDJJA_07385.

Lysine degradation
- 2-Oxo-6-aminocaproate -> H2O + H+ + delta1-Piperideine-2-carboxylate in the cytosol. 6-Amino-2-oxohexanoate cyclation, no gene assigned.
- 2-Aminoadipate 6-semialdehyde + H2O + NADP -> NADPH + 2 H+ + L-2-Aminoadipate in the cytosol. L-2-Aminoadipate-6-semialdehyde:NADP+ 6-oxidoreductase (EC 1.2.1.31), no gene assigned.

Tryptophan metabolism
- 2-Amino-3-carboxymuconate semialdehyde -> H2O + Quinolinate in the cytosol. rxn02989, no gene assigned.

aminopropanol phosphate biosynthesis II
- H+ + L-2-Amino-acetoacetate -> CO2 + Aminoacetone in the cytosol. L-2-amino-3-oxobutanoate decarboxylation (spontaneous), no gene assigned.

L-lysine degradation VII
- H2O2 + 2-Oxo-6-aminocaproate -> H2O + CO2 + 5-Aminopentanoate in the cytosol. RXN-8243, no gene assigned.

coenzyme M biosynthesis I
- Sulfoacetaldehyde + L-Cysteine -> 2-(sulfomethyl)thiazolidine-4-carboxylic acid + H2O in the cytosol. sulfomethyl thiazolidine synthase, no gene assigned.
- sulfoethylcysteine + H2O -> NH3 + Pyruvate + CoM in the cytosol. coenzyme M synthase, no gene assigned.

L-lysine degradation VI
- 2-Oxoglutarate + L-Lysine -> L-Glutamate + 2-Aminoadipate 6-semialdehyde in the cytosol. L-Lysine:2-oxoglutarate 6-aminotransferase (EC 2.6.1.36), no gene assigned.

archaetidylinositol biosynthesis
- Inositol 3-phosphate + 5'-O-[({[(2S)-2,3-bis{[(3R,7R,11R)-3,7,11,15-tetramethylhexadecyl]oxy}propoxy]phosphinato}oxy)phosphinato]cytidine -> CMP + H+ + (2S)-2,3-bis{[(3R,7R,11R)-3,7,11,15-tetramethylhexadecyl]oxy}propyl (1S,2R,3S,4S,5R,6R)-2,3,4,6-tetrahydroxy-5-(phosphonatooxy)cyclohexyl phosphate in the cytosol. rxn44994_c0 (EC 2.7.8.39), no gene assigned.
- H2O + (2S)-2,3-bis{[(3R,7R,11R)-3,7,11,15-tetramethylhexadecyl]oxy}propyl (1S,2R,3S,4S,5R,6R)-2,3,4,6-tetrahydroxy-5-(phosphonatooxy)cyclohexyl phosphate -> Phosphate + 2,3-O-diphytanyl-sn-glycero-1-phospho-myo-inositol in the cytosol. rxn47256_c0, no gene assigned.